SRR9205581.asm1 (Gibbons-Lab/2021_microbiome_course_data): Phenylalanine, tyrosine and tryptophan biosynthesis
Organism: an organism or community that the file does not name
4 reactions and 3 genes.
The model file names no subsystems; reactions are grouped by the subsystem or pathway that their identifiers have in BiGG, VMH, KEGG or MetaCyc, so a group may be only a fragment of its pathway.

- Chorismate + Ammonium -> Anthranilate + H2O + H+ + Pyruvate in the cytosol. Anthranilate synthase 2 (EC 4.1.3.27), encoded by k141_37_203 or k141_39_196 or (k141_37_203 and k141_39_196).
- L-Arogenate -> CO2 + H2O + L-Phenylalanine in the cytosol. L-Arogenate hydro-lyase (EC 4.2.1.51, 4.2.1.91), encoded by k141_28_40.
- Nicotinamide adenine dinucleotide phosphate + Quinate <-> 3-Dehydroquinate + H+ + Nicotinamide adenine dinucleotide phosphate - reduced in the cytosol. Quinate dehydrogenase  NADP, no gene assigned.
- 3-Dehydroshikimate + H+ + Nicotinamide adenine dinucleotide - reduced -> Nicotinamide adenine dinucleotide + Shikimate in the cytosol. SKDH_1, no gene assigned.